Brevundimonas-naejangsanensis (paromita98/RECONSTRUCTION-OF-GENOME-SCALE-METABOLIC-MODEL): aerobic respiration I (cytochrome c)
Organism: Brevundimonas naejangsanensis
14 reactions and 11 genes.

1. ubiquinol---cytochrome-c reductase (rxn12750_c0), EC 7.1.1.8, 1.10.2.2
   2 Cytochrome c3+ [extracellular space] + Ubiquinol-8 [extracellular space] => 2 H+ [cytosol] + 2 Cytochrome c2+ [extracellular space] + Ubiquinone-8 [extracellular space]
   Genes: NZ_CP032707_1_124634_123423

2. Ferrocytochrome-c:oxygen oxidoreductase (rxn00058_c0), EC 1.9.3.1
   4 H+ + O2 + 4 Cytochrome c2+ => 2 H2O + 4 Cytochrome c3+  (cytosol)
   Genes: NZ_CP032707_1_1686978_1687805 and (NZ_CP032707_1_1687997_1689613 or NZ_CP032707_1_1984927_1986924) and NZ_CP032707_1_1691539_1692351

3. Ubiquinol:ferricytochrome-c oxidoreductase (rxn06106_c0), EC 7.1.1.8, 1.10.2.2
   2 Cytochrome c3+ + QH2 => 2 H+ + 2 Cytochrome c2+ + Q  (cytosol)
   Genes: NZ_CP032707_1_124634_123423

4. cytochrome-c reductase (menaquinol 7: 3 protons) (rxn10044_c0), EC 7.1.1.8, 1.10.2.2
   H+ [cytosol] + 2 Cytochrome c3+ [cytosol] + mql7 [cytosol] <=> 2 Cytochrome c2+ [cytosol] + 3 H+ [extracellular space] + Menaquinone 7 [cytosol]
   Genes: NZ_CP032707_1_124634_123423

5. quinone reductase (rxn05747_c0), EC 1.6.5.2
   H+ + NADH + Menaquinone 7 => NAD + mql7  (cytosol)
   Genes: NZ_CP032707_1_2667217_2666618

6. NADH:ubiquinone oxidoreductase (rxn06108_c0), EC 1.6.5.9
   H+ + NADH + Q => NAD + QH2  (cytosol)
   Genes: NZ_CP032707_1_2890035_2888701 and NZ_CP032707_1_2895007_2894015 and NZ_CP032707_1_2898381_2897185

7. cytochrome-c reductase (ubiquinol8: 4 protons translocated) (rxn13689_c0), EC 7.1.1.8, 1.10.2.2
   2 Cytochrome c3+ [cytosol] + Ubiquinol-8 [cytosol] => 2 Cytochrome c2+ [cytosol] + 2 H+ [extracellular space] + Ubiquinone-8 [cytosol]
   Genes: NZ_CP032707_1_124634_123423

8. fumarate reductase (rxn08527_c0), EC 1.3.5.1
   Fumarate + Menaquinol 8 => Succinate + Menaquinone 8  (cytosol)
   Genes: NZ_CP032707_1_1048749_1050530 or NZ_CP032707_1_1050633_1051313

9. fumarate reductase complex (i.e. FRD, involved in anaerobic respiration, repressed in aerobic respiration) (rxn09272_c0), EC 1.3.5.1
   Succinate + Ubiquinone-8 => Fumarate + Ubiquinol-8  (cytosol)
   Genes: NZ_CP032707_1_1048749_1050530 or NZ_CP032707_1_1050633_1051313

10. fumarate reductase (rxn08528_c0), EC 1.3.5.1
   Fumarate + 2-Demethylmenaquinol 8 => Succinate + 2-Demethylmenaquinone 8  (cytosol)
   Genes: NZ_CP032707_1_1048749_1050530 or NZ_CP032707_1_1050633_1051313

11. Succinic dehydrogenase (rxn09417_c0), EC 1.3.5.1
   Succinate + Ubiquinone-6 => Fumarate + Ubiquinol-6  (cytosol)
   Genes: NZ_CP032707_1_1048749_1050530 or NZ_CP032707_1_1050633_1051313

12. succinate dehydrogenase (menaquinol 7:0 proton) (rxn13706_c0), EC 1.3.5.1
   Fumarate [cytosol] + mql7 [extracellular space] <=> Succinate [cytosol] + Menaquinone 7 [extracellular space]
   Genes: NZ_CP032707_1_1048749_1050530 or NZ_CP032707_1_1050633_1051313

13. succinate dehydrogenase (methylmenaquinol 7: 0proton) (rxn13707_c0), EC 1.3.5.1
   Fumarate [cytosol] + methymenaquinol 7 [extracellular space] => Succinate [cytosol] + methylmenaquinone 7 [extracellular space]
   Genes: NZ_CP032707_1_1048749_1050530 or NZ_CP032707_1_1050633_1051313

14. quinone reductase (rxn08976_c0), EC 1.6.5.2
   H+ + NADH + 2-Demethylmenaquinone 8 => NAD + 2-Demethylmenaquinol 8  (cytosol)
   Genes: NZ_CP032707_1_2667217_2666618

Genes: NZ_CP032707_1_1686978_1687805, NZ_CP032707_1_1687997_1689613, NZ_CP032707_1_1984927_1986924, NZ_CP032707_1_1691539_1692351, NZ_CP032707_1_2667217_2666618, NZ_CP032707_1_124634_123423, NZ_CP032707_1_2890035_2888701, NZ_CP032707_1_2895007_2894015, NZ_CP032707_1_2898381_2897185, NZ_CP032707_1_1048749_1050530, NZ_CP032707_1_1050633_1051313